One subsystem of AGORA2 Enterococcus faecium 9830512 2, a genome-scale metabolic model of Enterococcus faecium 9830512 2, version 2.01: 5 reactions and 6 genes.

1. Alanyl Aminopeptidase (Cys-Gly), EC 3.4.11.1, 3.4.11.2, 3.4.11.23, 3.4.13.-, 3.4.13.18
   L-cysteinylglycine + H2O -> L-cysteine + Glycine  (cytosol)
   Genes: SGK_RS14425 or SGK_RS14660 or SGK_RS07605

2. Gamma-Glutamylcysteine Synthetase, EC 6.3.2.2
   ATP + L-cysteine + L-glutamate -> ADP + gamma-L-Glutamyl-L-cysteine + H+ + phosphate  (cytosol)
   Genes: SGK_RS03855

3. Glutathione Synthetase, EC 6.3.2.3
   ATP + gamma-L-Glutamyl-L-cysteine + Glycine -> ADP + Reduced glutathione + H+ + phosphate  (cytosol)
   Genes: SGK_RS03855

4. Glutathione Peroxidase, EC 1.11.1.9
   2 Reduced glutathione + Hydrogen peroxide -> Oxidized glutathione + 2 H2O  (cytosol)
   Genes: SGK_RS08090

5. glutathione disulfide reductase, EC 1.8.1.7
   2 Reduced glutathione + NADP+ <-> Oxidized glutathione + H+ + NADPH  (cytosol)
   Genes: SGK_RS05440

Genes: SGK_RS14425, SGK_RS14660, SGK_RS07605, SGK_RS03855, SGK_RS08090, SGK_RS05440

Subsystem: Glutathione metabolism